A KEGG organism pathway
Organism: Salmonella enterica subsp. enterica serovar Enteritidis P125109 (Prokaryotes > Bacteria > Enterobacteria > Salmonella)
Genes are placed on KEGG's reference pathway by orthology. The organism may not use every step.

[Reaction sequence 1]
1. Nitrate => Nitrite. Nitrite + Acceptor + H2O <=> Nitrate + Reduced acceptor (R00798, EC 1.7.99.-). Catalysed by nitrate reductase / nitrite oxidoreductase, alpha subunit: narG (SEN1275), narZ (SEN1478); nitrate reductase / nitrite oxidoreductase, beta subunit: narH (SEN1276), narY (SEN1477); nitrate reductase gamma subunit: narI (SEN1278), narV (SEN1475); nitrate reductase (cytochrome): napA (SEN2242); nitrate reductase (cytochrome), electron transfer subunit: napB (SEN2239). Alternatively: Nitrate + Hydroquinone <=> Nitrite + Quinone + H2O (R09497, EC 1.7.5.1). Catalysed by nitrate reductase / nitrite oxidoreductase, alpha subunit: narG, narZ; nitrate reductase / nitrite oxidoreductase, beta subunit: narH, narY; nitrate reductase gamma subunit: narI, narV. Alternatively: 2 Ferrocytochrome + Nitrate <=> 2 Ferricytochrome + Nitrite + H2O (R03071, EC 1.9.6.1). Catalysed by nitrate reductase (cytochrome): napA.
2. Nitrite => Ammonia. Ammonia + 3 NAD+ + 2 H2O <=> Nitrite + 3 NADH + 3 H+ (R00787, EC 1.7.1.15). Catalysed by nitrite reductase (NADH) large subunit: nirB (SEN3301); nitrite reductase (NADH) small subunit: nirD (SEN3302). Alternatively: Ammonia + 2 H2O + 6 Ferricytochrome c <=> Nitrite + 6 Ferrocytochrome c + 6 H+ (R05712, EC 1.7.2.2). Catalysed by nitrite reductase (cytochrome c-552): nrfA (SEN4047).

Name of this pathway: Nitrogen cycle - Salmonella enterica subsp. enterica serovar Enteritidis P125109
KEGG pathway set01310
Class: Pathway map

[Modules complete in this genome]
- Dissimilatory nitrate reduction, nitrate => ammonia (M00530)
